One subsystem of AGORA2 Streptococcus agalactiae GB00300, a genome-scale metabolic model of Streptococcus agalactiae GB00300, version 2.01: 171 reactions and 2 genes.

1. 1-hydroxy S-ibuprofen beta-glucuronidase
   1-hydroxy S-ibuprofen-glucuronide + H2O → 1-hydroxy S-ibuprofen + D-glucuronate + H+  (cytosol)
   Genes: 1154915.3.901_56.peg

2. 1-OH-midazolam-glucuronide beta-glucuronidase
   1-OH-midazolam-glucuronide + H2O → 1-OH-midazolam + D-glucuronate  (cytosol)
   Genes: 1154915.3.901_56.peg

3. 2-hydroxy-atorvastatin-acyl-glucuronide beta-glucuronidase
   2-hydroxy-atorvastatin-acyl-glucuronide + H2O → 2-hydroxy-atorvastatin-acid / ortho-hydroxy-atorvastatin acid + D-glucuronate + H+  (cytosol)
   Genes: 1154915.3.901_56.peg

4. 2-hydroxy-atorvastatin-lactone-glucuronide beta-glucuronidase
   2-hydroxy-atorvastatin-lactone-glucuronide + H2O → 2-hydroxy-atorvastatin-lactone / ortho-hydroxy-atorvastatin lactone + D-glucuronate  (cytosol)
   Genes: 1154915.3.901_56.peg

5. 2-hydroxy-S-ibuprofen beta-glucuronidase
   2-hydroxy S-ibuprofen-glucuronide + H2O → 2-hydroxy-S-ibuprofen + D-glucuronate + H+  (cytosol)
   Genes: 1154915.3.901_56.peg

6. 2-Hydroxy Carbamazepine Glucuronide beta-glucuronidase
   2-Hydroxy Carbamazepine Glucuronide + H2O → 2-Hydroxycarbamazepine + D-glucuronate  (cytosol)
   Genes: 1154915.3.901_56.peg

7. 2-Hydroxymetronidazole Glucuronide beta-glucuronidase
   2-Hydroxymetronidazole Glucuronide + H2O → 2-Hydroxymetronidazole + D-glucuronate  (cytosol)
   Genes: 1154915.3.901_56.peg

8. 3-hydroxy S-ibuprofen beta-glucuronidase
   3-hydroxy S-ibuprofen-glucuronide + H2O → 3-hydroxy S-ibuprofen + D-glucuronate + H+  (cytosol)
   Genes: 1154915.3.901_56.peg

9. 3-Hydroxy Carbamazepine Glucuronide beta-glucuronidase
   3-Hydroxy Carbamazepine Glucuronide + H2O → 3-Hydroxycarbamazepine + D-glucuronate  (cytosol)
   Genes: 1154915.3.901_56.peg

10. 3-Hydroxydesloratadine Glucuronide beta-glucuronidase
   3-Hydroxydesloratadine Glucuronide + H2O → 3-Hydroxydesloratadine + D-glucuronate  (cytosol)
   Genes: 1154915.3.901_56.peg

11. 3-Hydroxy N-Desethylamiodarone Glucuronide (3-Hydroxy_MDEA_Glc) (M15) beta-glucuronidase
   3-Hydroxy N-Desethylamiodarone Glucuronide (3-Hydroxy_MDEA_Glc) (M15) + H2O → 3-Hydroxy N-Desethylamiodarone (3-Hydroxy_MDEA) (M8) + D-glucuronate  (cytosol)
   Genes: 1154915.3.901_56.peg

12. 3-Hydroxymorphinan O-Glucuronide beta-glucuronidase
   3-Hydroxymorphinan O-Glucuronide + H2O → 3-Hydroxymorphinan + D-glucuronate  (cytosol)
   Genes: 1154915.3.901_56.peg

13. 4-Dehydroxytempol 1-O-Glucuronide beta-glucuronidase
   4-Dehydroxytempol 1-O-Glucuronide + H2O → 4-Dehydroxytempol + D-glucuronate + H+  (cytosol)
   Genes: 1154915.3.901_56.peg

14. 4-OH-midazolam-glucuronide beta-glucuronidase
   4-OH-midazolam-glucuronide + H2O → 4-OH-midazolam + D-glucuronate  (cytosol)
   Genes: 1154915.3.901_56.peg

15. 4-Hydroxydiclofenac Glucuronide beta-glucuronidase
   4-Hydroxydiclofenac Glucuronide + H2O → 4-Hydroxydiclofenac + D-glucuronate + H+  (cytosol)
   Genes: 1154915.3.901_56.peg

16. 4-Hydroxybenzyl Ketoprofen Glucuronide beta-glucuronidase
   4-Hydroxybenzyl Ketoprofen Glucuronide + H2O → 4-Hydroxybenzyl Ketoprofen + D-glucuronate + H+  (cytosol)
   Genes: 1154915.3.901_56.peg

17. 4-Hydroxy Levamisole Glucuronide beta-glucuronidase
   4-Hydroxy Levamisole Glucuronide + H2O → 4-Hydroxy Levamisole (M1) + D-glucuronate  (cytosol)
   Genes: 1154915.3.901_56.peg

18. 4-Hydroxymethamphetamine Glucuronide beta-glucuronidase
   4-Hydroxymethamphetamine Glucuronide + H2O → 4-Hydroxymethamphetamine + D-glucuronate + H+  (cytosol)
   Genes: 1154915.3.901_56.peg

19. 4-Hydroxypropranolol Glucuronide beta-glucuronidase
   4-Hydroxypropranolol Glucuronide + H2O → 4-Hydroxypropanolol + D-glucuronate  (cytosol)
   Genes: 1154915.3.901_56.peg

20. 4-Hydroxy Triazolam Glucuronide beta-glucuronidase
   4-Hydroxy Triazolam Glucuronide + H2O → 4-Hydroxytriazolam + D-glucuronate  (cytosol)
   Genes: 1154915.3.901_56.peg

21. 4-Hydroxyvoriconazole Glucuronide beta-glucuronidase
   4-Hydroxyvoriconazole Glucuronide + H2O → 4-Hydroxyvoriconazole + D-glucuronate + H+  (cytosol)
   Genes: 1154915.3.901_56.peg

22. 5-hydroxy-fluvastatin-glucuronide beta-glucuronidase
   5-hydroxy-fluvastatin-glucuronide + H2O → 5-hydroxy-fluvastatin + D-glucuronate  (cytosol)
   Genes: 1154915.3.901_56.peg

23. 5-Hydroxy-Sulfapyridine-O-Glucuronide beta-glucuronidase
   5-Hydroxy-Sulfapyridine-O-Glucuronide + H2O → 5-Hydroxy-Sulfapyridine + D-glucuronate + H+  (cytosol)
   Genes: 1154915.3.901_56.peg

24. 6-beta-OH-gliclazide-glucuronide beta-glucuronidase
   6-beta-OH-gliclazide-glucuronide + H2O → 6-beta-OH-gliclazide + D-glucuronate  (cytosol)
   Genes: 1154915.3.901_56.peg

25. 6-hydroxy-fluvastatin-glucuronide beta-glucuronidase
   6-hydroxy-fluvastatin-glucuronide + H2O → 6-hydroxy-fluvastatin + D-glucuronate  (cytosol)
   Genes: 1154915.3.901_56.peg

26. 7-beta-OH-gliclazide beta-glucuronidase
   7-beta-OH-gliclazide-glucuronide + H2O → 7-beta-OH-gliclazide + D-glucuronate  (cytosol)
   Genes: 1154915.3.901_56.peg

27. 7-hydroxy-Efavirenz Glucuronide beta-glucuronidase
   7-hydroxy-Efavirenz Glucuronide + H2O → 7-hydroxy-Efavirenz + D-glucuronate + H+  (cytosol)
   Genes: 1154915.3.901_56.peg

28. 8 14-Dihydroxyefavirenz Glucuronide beta-glucuronidase
   8,14-Dihydroxyefavirenz Glucuronide + H2O → 8,14-Dihydroxyefavirenz + D-glucuronate + H+  (cytosol)
   Genes: 1154915.3.901_56.peg

29. 8-hydroxy-Efavirenz Glucuronide beta-glucuronidase
   8-hydroxy-Efavirenz Glucuronide + H2O → 8-hydroxy-Efavirenz + D-glucuronate + H+  (cytosol)
   Genes: 1154915.3.901_56.peg

30. Acetaminophen glucuronide beta-glucuronidase
   Acetaminophen glucuronide + H2O → acetaminophen/ paracetamol + D-glucuronate  (cytosol)
   Genes: 1154915.3.901_56.peg

31. Acetaminophen Glucuronide beta-glucuronidase
   Acetaminophen Glucuronide + H2O → acetaminophen/ paracetamol + D-glucuronate  (cytosol)
   Genes: 1154915.3.901_56.peg

32. Acetyl 4-Aminobenzoylglycine Glucuronide beta-glucuronidase
   Acetyl 4-Aminobenzoylglycine Glucuronide + H2O → Acetyl 4-Aminobenzoylglycine + D-glucuronate  (cytosol)
   Genes: 1154915.3.901_56.peg

33. 4-Hydroxyalprazolam Glucuronide beta-glucuronidase
   4-Hydroxyalprazolam Glucuronide + H2O → 4-Hydroxyalprazolam + D-glucuronate  (cytosol)
   Genes: 1154915.3.901_56.peg

34. Alpha-Hydroxyalprazolam Glucuronide beta-glucuronidase
   Alpha-Hydroxyalprazolam Glucuronide + H2O → Alpha-Hydroxyalprazolam + D-glucuronate  (cytosol)
   Genes: 1154915.3.901_56.peg

35. Desmethylalfentanil Glucuronide (AM14 Glucuronide) beta-glucuronidase
   Desmethylalfentanil Glucuronide (AM14 Glucuronide) + H2O → Desmethylalfentanil (AM14) + D-glucuronate + H+  (cytosol)
   Genes: 1154915.3.901_56.peg

36. AM1c-glucuronide (cyclosporine) beta-glucuronidase
   AM1c-glucuronide (cyclosporine) + H2O → AM1c (cyclosporine) + D-glucuronate  (cytosol)
   Genes: 1154915.3.901_56.peg

37. N-(4-Hydroxyphenyl)Propanamide Glucuronide (AM5 Glucuronide) beta-glucuronidase
   N-(4-Hydroxyphenyl)Propanamide Glucuronide (AM5 Glucuronide) + H2O → N-(4-Hydroxyphenyl)Propanamide (AM5) + D-glucuronate + H+  (cytosol)
   Genes: 1154915.3.901_56.peg

38. Desmethylnoralfentanil Glucuronide (AM6 Glucuronide) beta-glucuronidase
   Desmethylnoralfentanil Glucuronide (AM6 Glucuronide) + H2O → Desmethylnoralfentanil (AM6) + D-glucuronate + H+  (cytosol)
   Genes: 1154915.3.901_56.peg

39. Carboxylamiodarone Glucuronide (M19) beta-glucuronidase
   Carboxylamiodarone Glucuronide (M19) + H2O → Carboxylamiodarone (M12) + D-glucuronate + H+  (cytosol)
   Genes: 1154915.3.901_56.peg

40. Amiodarone Glucuronide (M16) beta-glucuronidase
   Amiodarone Glucuronide (M16) + H2O → Amiodarone + D-glucuronate + H+  (cytosol)
   Genes: 1154915.3.901_56.peg

41. Amantadine M6 Glucuronide beta-glucuronidase
   Amantadine M6 Glucuronide + H2O → Oxidation Product Of M3 M6 + D-glucuronate  (cytosol)
   Genes: 1154915.3.901_56.peg

42. 4-Aminobenzoylglycine Glucuronide beta-glucuronidase
   4-Aminobenzoylglycine Glucuronide + H2O → 4-Aminobenzoylglycine + D-glucuronate  (cytosol)
   Genes: 1154915.3.901_56.peg

43. atorvastatin-acyl-glucuronide / G2 beta-glucuronidase
   atorvastatin-acyl-glucuronide / G2 → atorvastatin-lactone + D-glucuronate  (cytosol)
   Genes: 1154915.3.901_56.peg

44. atorvastatin-ether-glucuronide -G1 beta-glucuronidase
   atorvastatin-ether-glucuronide -G1 + 2 H2O → atorvastatin-acid + 2 D-glucuronate  (cytosol)
   Genes: 1154915.3.901_56.peg

45. atorvastatin-lactone-ether-glucuronide / G3 beta-glucuronidase
   atorvastatin-lactone-ether-glucuronide / G3 + H2O → atorvastatin-lactone + D-glucuronate  (cytosol)
   Genes: 1154915.3.901_56.peg

46. Bis-(P-Hydroxy-Phenyl)-Pyridyl-2-Methane Glucuronide beta-glucuronidase
   Bis-(P-Hydroxy-Phenyl)-Pyridyl-2-Methane Glucuronide + H2O → (Bis-(P-Hydroxyphenyl)-Pyridyl-2-Methane + D-glucuronate + H+  (cytosol)
   Genes: 1154915.3.901_56.peg

47. BILR M10 beta-glucuronidase
   BILR M10 + H2O → BILR 355 + D-glucuronate + H+  (cytosol)
   Genes: 1154915.3.901_56.peg

48. BILR M12 beta-glucuronidase
   BILR M12 + H2O → BILR M7 + D-glucuronate + H+  (cytosol)
   Genes: 1154915.3.901_56.peg

49. BILR M15 beta-glucuronidase
   BILR M15 + H2O → BILR M14 + D-glucuronate + H+  (cytosol)
   Genes: 1154915.3.901_56.peg

50. BILR M16 beta-glucuronidase
   BILR M16 + H2O → BILR 355 + D-glucuronate + H+  (cytosol)
   Genes: 1154915.3.901_56.peg

51. Bosentan Glucuronide beta-glucuronidase
   Bosentan Glucuronide + H2O → Bosentan + D-glucuronate + H+  (cytosol)
   Genes: 1154915.3.901_56.peg

52. Benzoic Acid Glucuronide beta-glucuronidase
   Benzoic Acid Glucuronide + H2O → benzoate + D-glucuronate + H+  (cytosol)
   Genes: 1154915.3.901_56.peg

53. S-carboxy ibuprofen beta-glucuronidase
   S-carboxy ibuprofen glucuronide + H2O → S-carboxy ibuprofen + D-glucuronate + H+  (cytosol)
   Genes: 1154915.3.901_56.peg

54. Carbamazepine Glucuronide beta-glucuronidase
   Carbamazepine Glucuronide + H2O → Carbamazepine + D-glucuronate  (cytosol)
   Genes: 1154915.3.901_56.peg

55. CD6168 Glucuronide beta-glucuronidase
   CD6168 Glucuronide + H2O → CD6168 + D-glucuronate + 2 H+  (cytosol)
   Genes: 1154915.3.901_56.peg

56. Chloramphenicol 3-Glucuronide beta-glucuronidase
   Chloramphenicol 3-Glucuronide + H2O → Chloramphenicol + D-glucuronate  (cytosol)
   Genes: 1154915.3.901_56.peg

57. Carboxycelecoxib Glucuronide beta-glucuronidase
   Carboxycelecoxib Glucuronide + H2O → Carboxycelecoxib + D-glucuronate + H+  (cytosol)
   Genes: 1154915.3.901_56.peg

58. Celecoxib Glucuronide beta-glucuronidase
   Celecoxib Glucuronide + H2O → Celecoxib + D-glucuronate  (cytosol)
   Genes: 1154915.3.901_56.peg

59. Clopidogrel Acyl-Beta-D-Glucuronide beta-glucuronidase
   Clopidogrel Acyl-Beta-D-Glucuronide + H2O → Clopidogrel Carboxylic Acid + D-glucuronate  (cytosol)
   Genes: 1154915.3.901_56.peg

60. cerivastatin-M1-glucuronide beta-glucuronidase
   cerivastatin-M1-glucuronide + H2O → cerivastatin-M1 + D-glucuronate  (cytosol)
   Genes: 1154915.3.901_56.peg

61. cerivastatin-M23-glucuronide beta-glucuronidase
   cerivastatin-M23-glucuronide + H2O → cerivastatin-M23 + D-glucuronate  (cytosol)
   Genes: 1154915.3.901_56.peg

62. Deaminated Amiodarone Glucuronide (M14) beta-glucuronidase
   Deaminated Amiodarone Glucuronide (M14) + H2O → Deaminated Amiodarone (M5) + D-glucuronate  (cytosol)
   Genes: 1154915.3.901_56.peg

63. Diclofenac Acyl Glucuronide beta-glucuronidase
   Diclofenac Acyl Glucuronide + H2O → Diclofenac + D-glucuronate + H+  (cytosol)
   Genes: 1154915.3.901_56.peg

64. Di-N-Desethylamiodarone Glucuronide Conjugate (DDEA_Glc) beta-glucuronidase
   Di-N-Desethylamiodarone Glucuronide Conjugate (DDEA_Glc) + H2O → Di-N-Desethylamiodarone (DDEA) + D-glucuronate  (cytosol)
   Genes: 1154915.3.901_56.peg

65. Desmethylastemozole Glucuronide beta-glucuronidase
   Desmethylastemozole Glucuronide + H2O → Desmethylastemizole + D-glucuronate  (cytosol)
   Genes: 1154915.3.901_56.peg

66. Cytidine Deaminase (Gemcitabine)
   Gemcitabine + H2O + H+ → 2,2-Difluorodeoxyuridine + Ammonium  (cytosol)
   Genes: 1154915.3.1819.peg

67. Digoxin 16-Glucuronide beta-glucuronidase
   Digoxin 16-Glucuronide + H2O → Digoxin + D-glucuronate + H+  (cytosol)
   Genes: 1154915.3.901_56.peg

68. Deleobuvir Glucuronide beta-glucuronidase
   Deleobuvir Glucuronide + H2O → Deleobuvir + D-glucuronate + 2 H+  (cytosol)
   Genes: 1154915.3.901_56.peg

69. Donepezil Metabolite M11 beta-glucuronidase
   Donepezil Metabolite M11 + H2O → 6-O-Desmethyldonepezil + D-glucuronate  (cytosol)
   Genes: 1154915.3.901_56.peg

70. Donepezil Metabolite M12 beta-glucuronidase
   Donepezil Metabolite M12 + H2O → 5-O-Desmethyl Donepezil + D-glucuronate  (cytosol)
   Genes: 1154915.3.901_56.peg

71. Donepezil Metabolite M13 beta-glucuronidase
   Donepezil Metabolite M13 + H2O → Donepezil Metabolite M9 + D-glucuronate  (cytosol)
   Genes: 1154915.3.901_56.peg

72. Donepezil Metabolite M14 beta-glucuronidase
   Donepezil Metabolite M14 + H2O → Donepezil Metabolite M9 + D-glucuronate  (cytosol)
   Genes: 1154915.3.901_56.peg

73. Etravarine Dihydroxylated Glucuronide beta-glucuronidase
   Etravarine Dihydroxylated Glucuronide + H2O → Etravarine Dihydroxylated (M4, M5, M6) + D-glucuronate + H+  (cytosol)
   Genes: 1154915.3.901_56.peg

74. Dihydroxyvoriconazole Glucuronide beta-glucuronidase
   Dihydroxyvoriconazole Glucuronide + H2O → Dihydroxyvoriconazole + D-glucuronate + H+  (cytosol)
   Genes: 1154915.3.901_56.peg

75. Dextrorphan O-Glucuronide beta-glucuronidase
   Dextrorphan O-Glucuronide + H2O → Dextrorphan + D-glucuronate + H+  (cytosol)
   Genes: 1154915.3.901_56.peg

76. Efavirenz Glucuronide beta-glucuronidase
   Efavirenz Glucuronide + H2O → Efavirenz + D-glucuronate + H+  (cytosol)
   Genes: 1154915.3.901_56.peg

77. Eltrombopag Glucuronide (M2) beta-glucuronidase
   Eltrombopag Glucuronide (M2) + H2O → Eltrombopag + D-glucuronate + H+  (cytosol)
   Genes: 1154915.3.901_56.peg

78. Eltrombopag M4 (Glucuronide Conjugate) beta-glucuronidase
   Eltrombopag M4 (Glucuronide Conjugate) + H2O → D-glucuronate + H+ + Sb_Y (Intermediate Of M4)  (cytosol)
   Genes: 1154915.3.901_56.peg

79. Estradiol-17-glucuronide beta-glucuronidase
   17beta-estradiol 3-glucosiduronic acid + H2O → Estradiol c + D-glucuronate + H+  (cytosol)
   Genes: 1154915.3.901_56.peg

80. Estriol-16-glucuronide beta-glucuronidase
   16-Glucuronide-estriol + H2O → Estriol c + D-glucuronate + H+  (cytosol)
   Genes: 1154915.3.901_56.peg

81. Estrone-3-glucuronide beta-glucuronidase
   estrone 3-glucosiduronic acid + H2O → Estrone cytosol + D-glucuronate + H+  (cytosol)
   Genes: 1154915.3.901_56.peg

82. Ezetimibe Glucuronide beta-glucuronidase
   Ezetimibe Glucuronide + H2O → Ezetimibe + D-glucuronate  (cytosol)
   Genes: 1154915.3.901_56.peg

83. fluvstatin-glucuronide beta-glucuronidase
   fluvstatin-glucuronide + H2O → fluvastatin + D-glucuronate  (cytosol)
   Genes: 1154915.3.901_56.peg

84. des-isopropyl-dihydro-fluvastatin-tetranor-glucuronide beta-glucuronidase
   des-isopropyl-dihydro-fluvastatin-tetranor-glucuronide + H2O → des-isopropyl-dihydro-fluvastatin-tetranor + D-glucuronate  (cytosol)
   Genes: 1154915.3.901_56.peg

85. Galantamine Glucuronide beta-glucuronidase
   Galantamine Glucuronide + H2O → D-glucuronate + Galantamine  (cytosol)
   Genes: 1154915.3.901_56.peg

86. Gemfibrozil 1-O-Beta-Glucuronide beta-glucuronidase
   Gemfibrozil 1-O-Beta-Glucuronide + H2O → D-glucuronate + Gemfibrozil + H+  (cytosol)
   Genes: 1154915.3.901_56.peg

87. M3 Glucuronide beta-glucuronidase
   M3 Glucuronide + H2O → D-glucuronate + Gemfibrozil M3 (Benzoic Acid Metabolite) + H+  (cytosol)
   Genes: 1154915.3.901_56.peg

88. M2 Glucuronide beta-glucuronidase
   M2 Glucuronide + H2O → D-glucuronate + Gemfibrozil M2 (Benzyl Alcohol Metabolite) + H+  (cytosol)
   Genes: 1154915.3.901_56.peg

89. M1 Glucuronide beta-glucuronidase
   M1 Glucuronide + H2O → D-glucuronate + Gemfibrozil M1 (4-Ring Hydroxylated Metabolite) + H+  (cytosol)
   Genes: 1154915.3.901_56.peg

90. glucuronide-thiomethyl-acetaminophen conjugate beta-glucuronidase
   glucuronide-thiomethyl-acetaminophen conjugate + H2O → D-glucuronate + thiomethyl-conjugate-acetaminophen  (cytosol)
   Genes: 1154915.3.901_56.peg

91. Hesperetin 3 7-Diglucuronide beta-glucuronidase
   H2O + Hesperetin 3,7-Diglucuronide → D-glucuronate + Hesperetin 7-O-Glucuronide (Aglycone Of Hesperidin)  (cytosol)
   Genes: 1154915.3.901_56.peg

92. Hesperetin 7-O-Glucuronide (Aglycone Of Hesperidin) beta-glucuronidase
   H2O + Hesperetin 7-O-Glucuronide (Aglycone Of Hesperidin) → D-glucuronate + Hesperetin  (cytosol)
   Genes: 1154915.3.901_56.peg

93. Hesperetin 3 7-Diglucuronide beta-glucuronidase
   H2O + Hesperetin 3,7-Diglucuronide → D-glucuronate + Hesperetin 3-O-Glucuronide (Aglycone Of Hesperidin)  (cytosol)
   Genes: 1154915.3.901_56.peg

94. Hesperetin 3-O-Glucuronide (Aglycone Of Hesperidin) beta-glucuronidase
   H2O + Hesperetin 3-O-Glucuronide (Aglycone Of Hesperidin) → D-glucuronate + Hesperetin  (cytosol)
   Genes: 1154915.3.901_56.peg

95. Hesperetin 3-O-Glucuronide 7-Sulfate beta-glucuronidase
   H2O + Hesperetin 3-O-Glucuronide 7-Sulfate → D-glucuronate + H+ + Hesperetin 7-O-Sulfate  (cytosol)
   Genes: 1154915.3.901_56.peg

96. Hesperetin 7-O-Glucuronide 3-Sulfate beta-glucuronidase
   H2O + Hesperetin 7-O-Glucuronide 3-Sulfate → D-glucuronate + H+ + Hesperetin 3-O-Sulfate  (cytosol)
   Genes: 1154915.3.901_56.peg

97. ibuprofen acyl glucuronide beta-glucuronidase
   H2O + ibuprofen acyl glucuronide → D-glucuronate + H+ + ibuprofen-S  (cytosol)
   Genes: 1154915.3.901_56.peg

98. Indomethacin Glucuronide beta-glucuronidase
   H2O + Indomethacin Glucuronide → D-glucuronate + H+ + Indomethacin  (cytosol)
   Genes: 1154915.3.901_56.peg

99. Indanyl Glucuronide M1 beta-glucuronidase
   H2O + Indanyl Glucuronide M1 → D-glucuronate + H+ + Indinavir  (cytosol)
   Genes: 1154915.3.901_56.peg

100. Isosorbide 5-Mononitrate 2-Beta-D-Glucuronide beta-glucuronidase
   H2O + Isosorbide 5-Mononitrate 2-Beta-D-Glucuronide → D-glucuronate + Isosorbide 5-Mononitrate  (cytosol)
   Genes: 1154915.3.901_56.peg

101. Ketoprofen Glucuronide beta-glucuronidase
   H2O + Ketoprofen Glucuronide → D-glucuronate + H+ + Ketoprofen (2-(3-Benzoylphenyl)Propionic Acid)  (cytosol)
   Genes: 1154915.3.901_56.peg

102. Losartan-N1-glucuronide beta-glucuronidase
   H2O + Losartan-N1-glucuronide → D-glucuronate + H+ + Losartan  (cytosol)
   Genes: 1154915.3.901_56.peg

103. Losartan-M4 (glucuronide derivative) beta-glucuronidase
   H2O + Losartan-M4 (glucuronide derivative) → D-glucuronate + H+ + Losartan-E3174/ losartan-M6  (cytosol)
   Genes: 1154915.3.901_56.peg

104. Losartan-N2-glucuronide / Losartan-M7 beta-glucuronidase
   H2O + Losartan-N2-glucuronide / Losartan-M7 → D-glucuronate + H+ + Losartan  (cytosol)
   Genes: 1154915.3.901_56.peg

105. Midazolam-glucuronide beta-glucuronidase
   H2O + Midazolam-Glucuronide → D-glucuronate + H+ + Midazolam  (cytosol)
   Genes: 1154915.3.901_56.peg

106. Midazolam Glucuronide beta-glucuronidase
   H2O + Midazolam Glucuronide → D-glucuronate + Midazolam  (cytosol)
   Genes: 1154915.3.901_56.peg

107. Misonidazole Glucuronide beta-glucuronidase
   H2O + Misonidazole Glucuronide → D-glucuronate + Misonidazole  (cytosol)
   Genes: 1154915.3.901_56.peg

108. Morphine 3-Glucuronide beta-glucuronidase
   H2O + Morphine 3-Glucuronide → D-glucuronate + H+ + Morphine  (cytosol)
   Genes: 1154915.3.901_56.peg

109. Morphine 6-Glucuronide beta-glucuronidase
   H2O + Morphine 6-Glucuronide → D-glucuronate + H+ + Morphine  (cytosol)
   Genes: 1154915.3.901_56.peg

110. Metronidazole Beta-D-Glucuronide beta-glucuronidase
   H2O + Metronidazole Beta-D-Glucuronide → D-glucuronate + Metronidazole  (cytosol)
   Genes: 1154915.3.901_56.peg

111. Nisoldipine (M5) Glucuronide beta-glucuronidase
   H2O + Nisoldipine (M5) Glucuronide → D-glucuronate + H+ + Nisoldipine (M5)  (cytosol)
   Genes: 1154915.3.901_56.peg

112. Norverapamil Glucuronide beta-glucuronidase
   H2O + H+ + Norverapamil Glucuronide → D-glucuronate + Norverapamil  (cytosol)
   Genes: 1154915.3.901_56.peg

113. N-Hydroxylated Phenacetin Glucuronide beta-glucuronidase
   N-Hydroxylated Phenacetin Glucuronide + H2O → N-Hydroxylated Phenacetin + D-glucuronate  (cytosol)
   Genes: 1154915.3.901_56.peg

114. O-Desmethylepigalantamine Glucuronide beta-glucuronidase
   H2O + O-Desmethylepigalantamine Glucuronide → D-glucuronate + O-Desmethylepigalantamine  (cytosol)
   Genes: 1154915.3.901_56.peg

115. O-Desmethylgalantamine Glucuronide beta-glucuronidase
   H2O + O-Desmethylgalantamine Glucuronide → D-glucuronate + O-Desmethylgalantamine  (cytosol)
   Genes: 1154915.3.901_56.peg

116. Etravarine Monohydroxylated Glucuronide (M7) beta-glucuronidase
   H2O + Etravarine Monohydroxylated Glucuronide (M7) → D-glucuronate + H+ + Etravarine Monohydroxylated (M1, M2, M3)  (cytosol)
   Genes: 1154915.3.901_56.peg

117. Phenobarbital O-Glucuronide beta-glucuronidase
   H2O + Phenobarbital O-Glucuronide → D-glucuronate + P-Hydroxyphenobarbital  (cytosol)
   Genes: 1154915.3.901_56.peg

118. 3-(3-Hydroxyphenyl)Propionate Glucuronide beta-glucuronidase
   H2O + 3-(3-Hydroxyphenyl)Propionate Glucuronide → D-glucuronate + p-hydroxyphenylpropionic acid  (cytosol)
   Genes: 1154915.3.901_56.peg

119. Phenacetin Glucuronide beta-glucuronidase
   H2O + Phenacetin Glucuronide → N-Hydroxylated Phenacetin + D-glucuronate  (cytosol)
   Genes: 1154915.3.901_56.peg

120. Probenecid Acyl Beta-D-Glucuronide beta-glucuronidase
   H2O + Probenecid Acyl Beta-D-Glucuronide → D-glucuronate + H+ + Probenecid  (cytosol)
   Genes: 1154915.3.901_56.peg

121. Prontosil Glucuronide beta-glucuronidase
   H2O + Prontosil Glucuronide → D-glucuronate + Prontosil  (cytosol)
   Genes: 1154915.3.901_56.peg

122. Propranolol Glucuronide beta-glucuronidase
   H2O + Propranolol Glucuronide → D-glucuronate + Propranolol  (cytosol)
   Genes: 1154915.3.901_56.peg

123. Paroxetine Mii Glucuronide beta-glucuronidase
   H2O + Paroxetine Mii Glucuronide → D-glucuronate + H+ + Paroxetine Mii  (cytosol)
   Genes: 1154915.3.901_56.peg

124. Paroxetine Mi Glucuronide beta-glucuronidase
   H2O + Paroxetine Mi Glucuronide → D-glucuronate + H+ + Paroxetine Mi  (cytosol)
   Genes: 1154915.3.901_56.peg

125. pitavastatin-glucuronide beta-glucuronidase
   2 H2O + pitavastatin-glucuronide → 2 D-glucuronate + 2 H+ + pitavastatin  (cytosol)
   Genes: 1154915.3.901_56.peg

126. pravastatin glucuronide beta-glucuronidase
   H2O + pravastatin glucuronide → D-glucuronate + pravastatin  (cytosol)
   Genes: 1154915.3.901_56.peg

127. Lactam N-Glucuronide Of R406 beta-glucuronidase
   H2O + Lactam N-Glucuronide Of R406 → D-glucuronate + H+ + R406  (cytosol)
   Genes: 1154915.3.901_56.peg

128. Glucuronide R529 beta-glucuronidase
   H2O + Glucuronide R529 → D-glucuronate + H+ + R529  (cytosol)
   Genes: 1154915.3.901_56.peg

129. Regorafenib-glucuronide beta-glucuronidase
   H2O + regorafenib-N-ß-glucuronide → D-glucuronate + H+ + Regorafenib  (cytosol)
   Genes: 1154915.3.901_56.peg

130. Repaglinide Acyl-Beta-D-Glucuronide beta-glucuronidase
   H2O + Repaglinide Acyl-Beta-D-Glucuronide → D-glucuronate + H+ + Repaglinide  (cytosol)
   Genes: 1154915.3.901_56.peg

131. SKF 104557 Carbamyl Glucuronide beta-glucuronidase
   H2O + SKF 104557 Carbamyl Glucuronide → CO2 + D-glucuronate + H+ + SKF 104557 (N-Despropyl Ropinirole)  (cytosol)
   Genes: 1154915.3.901_56.peg

132. SKF 96990 Glucuronide beta-glucuronidase
   H2O + SKF 96990 Glucuronide → D-glucuronate + SKF 96990  (cytosol)
   Genes: 1154915.3.901_56.peg

133. SKF 89124 Glucuronide beta-glucuronidase
   H2O + SKF 89124 Glucuronide → D-glucuronate + Hydroxy Ropinirole  (cytosol)
   Genes: 1154915.3.901_56.peg

134. rosuvastatin-glucuronide beta-glucuronidase
   2 H2O + rosuvastatin-glucuronide → 2 D-glucuronate + 2 H+ + rosuvastatin  (cytosol)
   Genes: 1154915.3.901_56.peg

135. R-6-Hydroxywarfarin Glucuronate beta-glucuronidase
   R-6-Hydroxywarfarin Glucuronate + H2O → R-6-Hydroxywarfarin + D-glucuronate + 2 H+  (cytosol)
   Genes: 1154915.3.901_56.peg

136. R-7-Hydroxy Warfarin Glucuronate beta-glucuronidase
   R-7-Hydroxy Warfarin Glucuronate + H2O → R-7-Hydroxywarfarin + D-glucuronate + 2 H+  (cytosol)
   Genes: 1154915.3.901_56.peg

137. R-8-Hydroxywarfarin Glucuronate beta-glucuronidase
   R-8-Hydroxywarfarin Glucuronate + H2O → R-8-Hydroxywarfarin + D-glucuronate + 2 H+  (cytosol)
   Genes: 1154915.3.901_56.peg

138. SCH 488128 beta-glucuronidase
   H2O + SCH 488128 → Ezetimibe + D-glucuronate  (cytosol)
   Genes: 1154915.3.901_56.peg

139. SCH 57871 Glucuronide beta-glucuronidase
   H2O + SCH 57871 Glucuronide → D-glucuronate + SCH 57871  (cytosol)
   Genes: 1154915.3.901_56.peg

140. Nw 1689 Acyl Glucuronide beta-glucuronidase
   H2O + Nw 1689 Acyl Glucuronide → D-glucuronate + H+ + Nw 1689 (N-Dealkylated Safinamide)  (cytosol)
   Genes: 1154915.3.901_56.peg

141. Sulfathiazole Glucuronide beta-glucuronidase
   H2O + Sulfathiazole Glucuronide → D-glucuronate + Sulfathiazole  (cytosol)
   Genes: 1154915.3.901_56.peg

142. simvastatin-acyl-glucuronide beta-glucuronidase
   H2O + simvastatin-acyl-glucuronide → D-glucuronate + H+ + simvastatin dihydroxy acid form  (cytosol)
   Genes: 1154915.3.901_56.peg

143. 2-Sulfamoylacetylphenol Glucuronide beta-glucuronidase
   H2O + 2-Sulfamoylacetylphenol Glucuronide → D-glucuronate + H+ + 2-Sulfamoylacetylphenol  (cytosol)
   Genes: 1154915.3.901_56.peg

144. SN38 glucuronide beta-glucuronidase
   H2O + SN38 glucuronide → D-glucuronate + H+ + SN-38  (cytosol)
   Genes: 1154915.3.901_56.peg

145. Sulfinpyrazone Glucuronide beta-glucuronidase
   H2O + Sulfinpyrazone Glucuronide → D-glucuronate + Sulfinpyrazone  (cytosol)
   Genes: 1154915.3.901_56.peg

146. Sulfinpyrazone Sulfone Glucuronide beta-glucuronidase
   H2O + Sulfinpyrazone Sulfone Glucuronide → D-glucuronate + Sulfinpyrazone Sulfone  (cytosol)
   Genes: 1154915.3.901_56.peg

147. Sitagliptin M3 (Ether Glucuronide Conjugate Of A Hydroxylated Derivative) beta-glucuronidase
   H2O + Sitagliptin M3 (Ether Glucuronide Conjugate Of A Hydroxylated Derivative) → D-glucuronate + Sitagliptin  (cytosol)
   Genes: 1154915.3.901_56.peg

148. Sitagliptin M4 (N-Carbomyl Glucuronide Conjugate) beta-glucuronidase
   H2O + H+ + Sitagliptin M4 (N-Carbomyl Glucuronide Conjugate) → CO2 + D-glucuronate + Sitagliptin  (cytosol)
   Genes: 1154915.3.901_56.peg

149. S-4-Hydroxywarfarin Glucuronate beta-glucuronidase
   S-4-Hydroxywarfarin Glucuronate + H2O → S-4-Hydroxywarfarin + D-glucuronate + 2 H+  (cytosol)
   Genes: 1154915.3.901_56.peg

150. S-6-Hydroxywarfarin Glucuronate beta-glucuronidase
   S-6-Hydroxywarfarin Glucuronate + H2O → S-6-Hydroxywarfarin + D-glucuronate + 2 H+  (cytosol)
   Genes: 1154915.3.901_56.peg

151. N-(2-Methyl-3-Chlorophenyl)-Anthranilic Acid beta-glucuronidase
   H2O + N-(2-Methyl-3-Chlorophenyl)-Anthranilic Acid → D-glucuronate + H+ + Tolfenamic Acid  (cytosol)
   Genes: 1154915.3.901_56.peg

152. Troglitazone Glucuronide beta-glucuronidase
   H2O + Troglitazone Glucuronide → D-glucuronate + Troglitazone  (cytosol)
   Genes: 1154915.3.901_56.peg

153. N-(2-Hydroxymethyl-3-Chlorophenyl)-Anthranilic Acid beta-glucuronidase
   H2O + N-(2-Hydroxymethyl-3-Chlorophenyl)-Anthranilic Acid → D-glucuronate + H+ + Tolfenamic Acid 2  (cytosol)
   Genes: 1154915.3.901_56.peg

154. N-(2-Hydroxymethyl-3-Chloro-4-Hydroxyphenyl)-Anthranilic Acid beta-glucuronidase
   H2O + N-(2-Hydroxymethyl-3-Chloro-4-Hydroxyphenyl)-Anthranilic Acid → D-glucuronate + H+ + Tolfenamic Acid 2A  (cytosol)
   Genes: 1154915.3.901_56.peg

155. N-(2-Formyl-3-Chlorophenyl) Anthranilic Acid beta-glucuronidase
   H2O + N-(2-Formyl-3-Chlorophenyl) Anthranilic Acid → D-glucuronate + H+ + Tolfenamic Acid 3  (cytosol)
   Genes: 1154915.3.901_56.peg

156. Tolfenamic Acid M4A beta-glucuronidase
   H2O + Tolfenamic Acid M4A → D-glucuronate + H+ + Tolfenamic Acid 1A  (cytosol)
   Genes: 1154915.3.901_56.peg

157. N-(2-Methyl-3- Chloro-4-Hydroxyphenyl)-Anthranilic Acid beta-glucuronidase
   H2O + N-(2-Methyl-3- Chloro-4-Hydroxyphenyl)-Anthranilic Acid → D-glucuronate + H+ + Tolfenamic Acid 1A  (cytosol)
   Genes: 1154915.3.901_56.peg

158. Tolfenamic Acid M5A beta-glucuronidase
   H2O + Tolfenamic Acid M5A → D-glucuronate + Tolfenamic Acid 1B  (cytosol)
   Genes: 1154915.3.901_56.peg

159. Tolfenamic Acid M5B beta-glucuronidase
   H2O + Tolfenamic Acid M5B → D-glucuronate + N-(2-Methyl-3-Chloro-5-Hydroxyphenyl)-Anthranilic Acid  (cytosol)
   Genes: 1154915.3.901_56.peg

160. N-(2-Methyl-3-Chloro-5-Hydroxyphenyl)-Anthranilic Acid beta-glucuronidase
   H2O + N-(2-Methyl-3-Chloro-5-Hydroxyphenyl)-Anthranilic Acid → D-glucuronate + H+ + Tolfenamic Acid 1B  (cytosol)
   Genes: 1154915.3.901_56.peg

161. N-(2-Carboxy-3-Chlorophenyl)-Anthranilic Acid beta-glucuronidase
   H2O + N-(2-Carboxy-3-Chlorophenyl)-Anthranilic Acid → D-glucuronate + H+ + Tolfenamic Acid 4  (cytosol)
   Genes: 1154915.3.901_56.peg

162. N-(2-Methyl-3-Chloro-4-Metoxyphenyl)-Anthranilic Acid beta-glucuronidase
   H2O + N-(2-Methyl-3-Chloro-4-Metoxyphenyl)-Anthranilic Acid → D-glucuronate + H+ + Tolfenamic Acid 1X  (cytosol)
   Genes: 1154915.3.901_56.peg

163. Telmisartan Glucuronide beta-glucuronidase
   H2O + Telmisartan Glucuronide → D-glucuronate + H+ + Telmisartan  (cytosol)
   Genes: 1154915.3.901_56.peg

164. Tolcapone N-Acetyl Amino Glucuronide beta-glucuronidase
   H2O + Tolcapone N-Acetyl Amino Glucuronide → D-glucuronate + Tolcapone N-Acetyl Amino Metabolite  (cytosol)
   Genes: 1154915.3.901_56.peg

165. Tolcapone Amine Glucuronide beta-glucuronidase
   H2O + Tolcapone Amine Glucuronide → D-glucuronate + Tolcapone Amine Derivative  (cytosol)
   Genes: 1154915.3.901_56.peg

166. Tolcapone 3-Beta-D-Glucuronide beta-glucuronidase
   H2O + Tolcapone 3-Beta-D-Glucuronide → D-glucuronate + Tolcapone  (cytosol)
   Genes: 1154915.3.901_56.peg

167. Tempol 1-O-Glucuronide And 4-O-Glucoside beta-glucuronidase
   H2O + Tempol 1-O-Glucuronide And 4-O-Glucoside → D-glucuronate + H+ + Tempol 4-O-Glucoside  (cytosol)
   Genes: 1154915.3.901_56.peg

168. Tempol 4-O-Glucuronide beta-glucuronidase
   H2O + Tempol 4-O-Glucuronide → D-glucuronate + H+ + Tempol Hydroxylamine  (cytosol)
   Genes: 1154915.3.901_56.peg

169. thiomethyl-sulphoxide-acetaminophen-glucuronide beta-glucuronidase
   H2O + thiomethyl-sulphoxide-acetaminophen-glucuronide → D-glucuronate + thiomethyl-sulphoxide-conjugate-acetaminophen  (cytosol)
   Genes: 1154915.3.901_56.peg

170. Eltrombopag M3 (Glucuronide Conjugate) beta-glucuronidase
   2 S-Adenosyl-L-homocysteine + Eltrombopag M3 (Glucuronide Conjugate) + 4 H+ + 2 NADH → 2 S-Adenosyl-L-methionine + D-glucuronate + 2 NAD+ + Sb-611855 (Intermediate Of M3)  (cytosol)
   Genes: 1154915.3.901_56.peg

171. glucuronide-conjugate of 3-methoxy-acetaminophen beta-glucuronidase
   S-Adenosyl-L-methionine + glucuronide-conjugate of 3-methoxy-acetaminophen + H2O → 3-methoxy-acetaminophen + S-Adenosyl-L-homocysteine + D-glucuronate + H+  (cytosol)
   Genes: 1154915.3.901_56.peg

Subsystem: Drug metabolism